Metabolic pathways - Mycobacterium sp. JLS (part 7 of 10)
KEGG pathway mjl01100
Organism: Mycobacterium sp. JLS (Prokaryotes > Bacteria > Actinomycetota > Mycobacterium)
Genes are placed on KEGG's reference pathway by orthology. The organism may not use every step.

Further reactions:
* 2,5-Dioxopentanoate <=> 2-Oxoglutarate. 2,5-Dioxopentanoate + NADP+ + H2O <=> 2-Oxoglutarate + NADPH + H+ (R00264, EC 1.2.1.26, 1.2.1.3). Catalysed by aldehyde dehydrogenase (NAD+): Mjls_0080, Mjls_0207, Mjls_0298, Mjls_1763, Mjls_1989, Mjls_2580, Mjls_3689, Mjls_4040, Mjls_4144, Mjls_4776, Mjls_4961; 2,5-dioxopentanoate dehydrogenase: Mjls_5169.
* 1-Acylglycerol <=> Glycerol. 1-Acylglycerol + H2O <=> Glycerol + Fatty acid (R01351, EC 3.1.1.23). Catalysed by acylglycerol lipase: Mjls_0130.
* 4,5-Dihydroxyphthalate <=> 3,4-Dihydroxybenzoate. 4,5-Dihydroxyphthalate <=> 3,4-Dihydroxybenzoate + CO2 (R01635, EC 4.1.1.55). Catalysed by 4,5-dihydroxyphthalate decarboxylase: Mjls_4214.
* Malonyl-CoA <=> 6-Methylsalicylate. Acetyl-CoA + 3 Malonyl-CoA + NADPH + H+ <=> 6-Methylsalicylate + 4 CoA + 3 CO2 + NADP+ + H2O (R07253, EC 2.3.1.165). Catalysed by 6-methylsalicylic acid synthase: Mjls_3485.
* L-Arogenate <=> L-Phenylalanine. L-Arogenate <=> L-Phenylalanine + H2O + CO2 (R00691, EC 4.2.1.51). Catalysed by prephenate dehydratase: Mjls_5415.
* L-Glutamate 5-semialdehyde <=> L-Glutamate. L-Glutamate 5-semialdehyde + NADP+ + H2O <=> L-Glutamate + NADPH + H+ (R13148, EC 1.2.1.88). Catalysed by 1-pyrroline-5-carboxylate dehydrogenase: Mjls_4256.
* UDP-glucose <=> UDP-6-sulfoquinovose. UDP-glucose + Sulfite <=> UDP-6-sulfoquinovose + H2O (R05775, EC 3.13.1.1). Catalysed by UDP-sulfoquinovose synthase: Mjls_4947.
* Nitrite <=> Ammonia. Ammonia + 3 NADP+ + 2 H2O <=> Nitrite + 3 NADPH + 3 H+ (R00789, EC 1.7.1.4). Catalysed by nitrite reductase [NAD(P)H] small subunit: Mjls_3243; nitrite reductase [NAD(P)H] large subunit: Mjls_3242.
* UDP-N-acetyl-alpha-D-glucosamine <=> UDP-N-acetyl-D-mannosamine (R00420, EC 5.1.3.14). Catalysed by UDP-N-acetylglucosamine 2-epimerase (non-hydrolysing): Mjls_1351.
* Hexadecanoic acid <=> Palmitoyl-CoA. ATP + Hexadecanoic acid + CoA <=> AMP + Palmitoyl-CoA + Diphosphate (R01280, EC 6.2.1.3). Catalysed by long-chain-fatty-acid---CoA ligase: Mjls_1502, Mjls_3293, Mjls_3607, Mjls_3807, Mjls_4094, Mjls_4161, Mjls_4874.
* Ubiquinone + NADH + H+ => Ubiquinol + NAD+. Ubiquinone + NADH + H+ + 4 H+ <=> Ubiquinol + NAD+ + 4 H+ (R11945, EC 7.1.1.2). Catalysed by NADH-quinone oxidoreductase subunit A: Mjls_1550; NADH-quinone oxidoreductase subunit B: Mjls_1549; NADH-quinone oxidoreductase subunit C: Mjls_1548; NADH-quinone oxidoreductase subunit D: Mjls_1547; NADH-quinone oxidoreductase subunit E: Mjls_1546; NADH-quinone oxidoreductase subunit F: Mjls_1545; NADH-quinone oxidoreductase subunit G: Mjls_1544; NADH-quinone oxidoreductase subunit H: Mjls_1543, Mjls_4490; NADH-quinone oxidoreductase subunit I: Mjls_1542; NADH-quinone oxidoreductase subunit J: Mjls_1541, Mjls_4491; NADH-quinone oxidoreductase subunit K: Mjls_1540; NADH-quinone oxidoreductase subunit L: Mjls_1536, Mjls_4493; NADH-quinone oxidoreductase subunit M: Mjls_1535, Mjls_4494; NADH-quinone oxidoreductase subunit N: Mjls_1534, Mjls_4495; NAD(P)H-quinone oxidoreductase subunit 3: Mjls_4488; NAD(P)H-quinone oxidoreductase subunit 4L: Mjls_4492.
* D-Ribose 5-phosphate <=> 5-Phospho-alpha-D-ribose 1-diphosphate. ATP + D-Ribose 5-phosphate <=> AMP + 5-Phospho-alpha-D-ribose 1-diphosphate (R01049, EC 2.7.6.1). Catalysed by ribose-phosphate pyrophosphokinase: Mjls_4628.
* Anthranilate <=> Catechol. Anthranilate + Oxygen + NADH + H+ <=> Catechol + Ammonia + CO2 + NAD+ (R00823, EC 1.14.12.1). Catalysed by anthranilate 1,2-dioxygenase large subunit: Mjls_1621, Mjls_2233; anthranilate 1,2-dioxygenase small subunit: Mjls_1622, Mjls_2232.
* Anthranilate <=> Catechol. Anthranilate + Oxygen + NADPH + H+ <=> Catechol + Ammonia + CO2 + NADP+ (R00825, EC 1.14.12.1). Catalysed by anthranilate 1,2-dioxygenase large subunit: Mjls_1621, Mjls_2233; anthranilate 1,2-dioxygenase small subunit: Mjls_1622, Mjls_2232.
* D-Ribose 5-phosphate + D-Glyceraldehyde 3-phosphate + L-Glutamine <=> Pyridoxal phosphate. D-Ribose 5-phosphate + D-Glyceraldehyde 3-phosphate + L-Glutamine <=> Pyridoxal phosphate + L-Glutamate + 3 H2O + Orthophosphate (R10089, EC 4.3.3.6). Catalysed by pyridoxal 5'-phosphate synthase pdxS subunit: Mjls_2287; pyridoxal 5'-phosphate synthase pdxT subunit: Mjls_2289.
* 2-Oxoadipate <=> Glutaryl-CoA. 2-Oxoadipate + CoA + NAD+ <=> Glutaryl-CoA + CO2 + NADH + H+ (R01933, EC 1.2.1.-). Catalysed by dihydrolipoyl dehydrogenase: Mjls_0624.
* Malonyl-[acyl-carrier protein] + Hexadecanoyl-[acp] <=> 3-Oxostearoyl-[acp]. Hexadecanoyl-[acp] + Malonyl-[acyl-carrier protein] <=> 3-Oxostearoyl-[acp] + Acyl-carrier protein + CO2 (R07762, EC 2.3.1.-). Catalysed by fatty acid synthase, bacteria type: Mjls_3661.
* 3-Oxostearoyl-[acp] <=> (3R)-3-Hydroxyoctadecanoyl-[acyl-carrier protein]. 3-Oxostearoyl-[acp] + NADPH + H+ <=> (3R)-3-Hydroxyoctadecanoyl-[acyl-carrier protein] + NADP+ (R07763, EC 1.1.1.100, 2.3.1.-). Catalysed by 3-oxoacyl-[acyl-carrier protein] reductase: Mjls_0092, Mjls_0179, Mjls_0230, Mjls_0852, Mjls_1499, Mjls_1513, Mjls_1738, Mjls_1753, Mjls_1803, Mjls_3399, Mjls_3755, Mjls_4159, Mjls_5077; fatty acid synthase, bacteria type: Mjls_3661.
* (3R)-3-Hydroxyoctadecanoyl-[acyl-carrier protein] <=> (2E)-Octadecenoyl-[acp]. (3R)-3-Hydroxyoctadecanoyl-[acyl-carrier protein] <=> (2E)-Octadecenoyl-[acp] + H2O (R07764, EC 2.3.1.-). Catalysed by fatty acid synthase, bacteria type: Mjls_3661.
* (2E)-Octadecenoyl-[acp] <=> Octadecanoyl-[acyl-carrier protein]. (2E)-Octadecenoyl-[acp] + NADH + H+ <=> Octadecanoyl-[acyl-carrier protein] + NAD+ (R07765, EC 2.3.1.-). Catalysed by fatty acid synthase, bacteria type: Mjls_3661.
* Retinol <=> Retinal. Retinol + NAD+ <=> Retinal + NADH + H+ (R02124, EC 1.1.1.1). Catalysed by alcohol dehydrogenase: Mjls_3236; S-(hydroxymethyl)glutathione dehydrogenase / alcohol dehydrogenase: Mjls_0127, Mjls_4968; alcohol dehydrogenase, propanol-preferring: Mjls_1124, Mjls_3416.
* CoA <=> Acyl-carrier protein. CoA + Apo-[acyl-carrier protein] <=> Adenosine 3',5'-bisphosphate + Acyl-carrier protein (R01625, EC 2.7.8.7). Catalysed by holo-[acyl-carrier protein] synthase: Mjls_3660; enterobactin synthetase component D / holo-[acyl-carrier protein] synthase: Mjls_2077.
* Acyl-carrier protein <=> Pantetheine 4'-phosphate. Acyl-carrier protein + H2O <=> Pantetheine 4'-phosphate + Apo-[acyl-carrier protein] (R01623, EC 3.1.4.14). Catalysed by [acyl-carrier-protein] phosphodiesterase: Mjls_2076.
* Pantetheine 4'-phosphate <=> Dephospho-CoA. Dephospho-CoA + H2O <=> Pantetheine 4'-phosphate + AMP (R03036, EC 3.6.1.9). Catalysed by nucleoside triphosphate diphosphatase: Mjls_4623.
* Hexadecanoyl-[acp] <=> Hexadecenoyl-[acyl-carrier protein]. Hexadecanoyl-[acp] + 2 Reduced ferredoxin + Oxygen + 2 H+ <=> Hexadecenoyl-[acyl-carrier protein] + 2 Oxidized ferredoxin + 2 H2O (R08161, EC 1.14.19.2). Catalysed by acyl-[acyl-carrier protein] desaturase: Mjls_4894, Mjls_5321; acyl-[acyl-carrier protein] desaturase: Mjls_4361.
* Hexadecanoyl-[acp] <=> Palmitoyl-CoA. Hexadecanoyl-[acp] + CoA <=> Palmitoyl-CoA + Acyl-carrier protein (R10700, EC 2.3.1.-). Catalysed by fatty acid synthase, bacteria type: Mjls_3661.
* Acetoacetyl-CoA <=> Acetoacetate. Succinyl-CoA + Acetoacetate <=> Succinate + Acetoacetyl-CoA (R00410, EC 2.8.3.5). Catalysed by 3-oxoacid CoA-transferase subunit A: Mjls_1402; 3-oxoacid CoA-transferase subunit B: Mjls_1403.
* Acetoacetyl-CoA <=> Acetoacetate. ATP + Acetoacetate + CoA <=> AMP + Diphosphate + Acetoacetyl-CoA (R01357, EC 6.2.1.16). Catalysed by acetoacetyl-CoA synthetase: Mjls_5085.
* Acetoacetyl-CoA <=> (S)-3-Hydroxybutanoyl-CoA. (S)-3-Hydroxybutanoyl-CoA + NADP+ <=> Acetoacetyl-CoA + NADPH + H+ (R01976, EC 1.1.1.157). Catalysed by 3-hydroxybutyryl-CoA dehydrogenase: Mjls_0630.
* (S)-3-Hydroxybutanoyl-CoA <=> (R)-3-Hydroxybutanoyl-CoA (R03276, EC 5.1.2.3). Catalysed by 3-hydroxyacyl-CoA dehydrogenase / enoyl-CoA hydratase / 3-hydroxybutyryl-CoA epimerase: Mjls_4875.
* 3-Oxopropanoate <=> beta-Alanine. beta-Alanine + 2-Oxoglutarate <=> 3-Oxopropanoate + L-Glutamate (R00908, EC 2.6.1.19, 2.6.1.55). Catalysed by 4-aminobutyrate aminotransferase / (S)-3-amino-2-methylpropionate transaminase / 5-aminovalerate transaminase: Mjls_2313; taurine---2-oxoglutarate transaminase: Mjls_0336.
* Propanoyl-CoA <=> Propanoyl phosphate. Propanoyl-CoA + Orthophosphate <=> Propanoyl phosphate + CoA (R00921, EC 2.3.1.8). Catalysed by phosphate acetyltransferase: Mjls_0527.
* Propanoyl-CoA <=> 2-Methylacetoacetyl-CoA. Propanoyl-CoA + Acetyl-CoA <=> CoA + 2-Methylacetoacetyl-CoA (R00927, EC 2.3.1.16). Catalysed by acetyl-CoA acyltransferase: Mjls_1750, Mjls_2356, Mjls_3753, Mjls_3800, Mjls_4110, Mjls_4310, Mjls_4396.
* Propanoyl-CoA <=> Enzyme N6-(S-propyldihydrolipoyl)lysine. Propanoyl-CoA + Enzyme N6-(dihydrolipoyl)lysine <=> CoA + Enzyme N6-(S-propyldihydrolipoyl)lysine (R10998, EC 2.3.1.168). Catalysed by 2-oxoisovalerate dehydrogenase E2 component (dihydrolipoyl transacylase): Mjls_3629.
* 2,5-Dichloro-4-oxohex-2-enedioate <=> 2,5-Dichloro-carboxymethylenebut-2-en-4-olide. 2,5-Dichloro-carboxymethylenebut-2-en-4-olide + H2O <=> 2,5-Dichloro-4-oxohex-2-enedioate (R06835, EC 3.1.1.45). Catalysed by carboxymethylenebutenolidase: Mjls_2098, Mjls_2536, Mjls_2780.
* L-Glutamate <=> L-Glutamine. L-Glutamine + H2O <=> L-Glutamate + Ammonia (R00256, EC 3.5.1.2, 6.3.5.5). Catalysed by carbamoyl-phosphate synthase large subunit: Mjls_2408; carbamoyl-phosphate synthase small subunit: Mjls_2407; phosphoribosylformylglycinamidine synthase subunit PurQ / glutaminase: Mjls_4935.
* L-Glutamate <=> D-Glutamate (R00260, EC 5.1.1.3). Catalysed by glutamate racemase: Mjls_3832.
* 2-Oxoglutarate <=> L-Glutamate. 2 L-Glutamate + NADP+ <=> L-Glutamine + 2-Oxoglutarate + NADPH + H+ (R00114, EC 1.4.1.13). Catalysed by glutamate synthase (NADPH) large chain: Mjls_3060, Mjls_5445; glutamate synthase (NADPH) small chain: Mjls_3059, Mjls_5444.
* L-Glutamate <=> (S)-1-Pyrroline-5-carboxylate. (S)-1-Pyrroline-5-carboxylate + NAD+ + 2 H2O <=> L-Glutamate + NADH + H+ (R00707, EC 1.2.1.88). Catalysed by 1-pyrroline-5-carboxylate dehydrogenase: Mjls_4256.
* 2-Oxoglutarate <=> L-Glutamate. L-Glutamate + NAD+ + H2O <=> 2-Oxoglutarate + Ammonia + NADH + H+ (R00243, EC 1.4.1.2). Catalysed by glutamate dehydrogenase: Mjls_3619.
* L-erythro-4-Hydroxyglutamate <=> L-1-Pyrroline-3-hydroxy-5-carboxylate. L-1-Pyrroline-3-hydroxy-5-carboxylate + NAD+ + 2 H2O <=> L-erythro-4-Hydroxyglutamate + NADH + H+ (R04444, EC 1.2.1.88). Catalysed by 1-pyrroline-5-carboxylate dehydrogenase: Mjls_4256.
* L-erythro-4-Hydroxyglutamate <=> L-1-Pyrroline-3-hydroxy-5-carboxylate. L-1-Pyrroline-3-hydroxy-5-carboxylate + NADP+ + 2 H2O <=> L-erythro-4-Hydroxyglutamate + NADPH + H+ (R04445, EC 1.2.1.88). Catalysed by 1-pyrroline-5-carboxylate dehydrogenase: Mjls_4256.
* L-erythro-4-Hydroxyglutamate <=> L-4-Hydroxyglutamate semialdehyde. L-erythro-4-Hydroxyglutamate + NADH + H+ <=> L-4-Hydroxyglutamate semialdehyde + NAD+ + H2O (R05051, EC 1.2.1.88). Catalysed by 1-pyrroline-5-carboxylate dehydrogenase: Mjls_4256.
* Glyoxylate <=> Glycolate. Glycolate + Acceptor <=> Glyoxylate + Reduced acceptor (R00476, EC 1.1.99.14). Catalysed by glycolate dehydrogenase FAD-linked subunit: Mjls_3975.
* Glycine <=> L-Threonine. L-Threonine <=> Glycine + Acetaldehyde (R00751, EC 4.1.2.48). Catalysed by threonine aldolase: Mjls_5642.
* (S)-Lactate <=> Acetate. (S)-Lactate + Oxygen <=> Acetate + CO2 + H2O (R00319, EC 1.13.12.4). Catalysed by lactate 2-monooxygenase: Mjls_1969.
* Acetate <=> Acetyl adenylate. ATP + Acetate <=> Diphosphate + Acetyl adenylate (R00316, EC 6.2.1.1). Catalysed by acetyl-CoA synthetase: Mjls_4819, Mjls_5196.
* Acetyl adenylate <=> Acetyl-CoA. Acetyl adenylate + CoA <=> AMP + Acetyl-CoA (R00236, EC 6.2.1.1). Catalysed by acetyl-CoA synthetase: Mjls_4819, Mjls_5196.
* Acetaldehyde <=> Acetate. Acetaldehyde + NAD+ + H2O <=> Acetate + NADH + H+ (R00710, EC 1.2.1.3). Catalysed by aldehyde dehydrogenase (NAD+): Mjls_0080, Mjls_0207, Mjls_0298, Mjls_1763, Mjls_1989, Mjls_2580, Mjls_3689, Mjls_4040, Mjls_4144, Mjls_4776, Mjls_4961.
* Acetaldehyde <=> Acetate. Acetaldehyde + NADP+ + H2O <=> Acetate + NADPH + H+ (R00711, EC 1.2.1.-). Catalysed by aldehyde dehydrogenase: Mjls_0620.
* Acetyl phosphate <=> Acetate. Acetyl phosphate + H2O <=> Acetate + Orthophosphate (R00317, EC 3.6.1.7). Catalysed by acylphosphatase: Mjls_1932.
* Pyruvate <=> (S)-Lactate. (S)-Lactate + NAD+ <=> Pyruvate + NADH + H+ (R00703, EC 1.1.1.27). Catalysed by L-lactate dehydrogenase: Mjls_0370.
* Pyruvate <=> L-Cysteine. L-Cysteine + H2O <=> Hydrogen sulfide + Pyruvate + Ammonia (R00782, EC 4.4.1.1). Catalysed by cystathionine gamma-lyase: Mjls_1908.
* L-Cystine <=> Thiocysteine. L-Cystine + H2O <=> Pyruvate + Ammonia + Thiocysteine (R02408, EC 4.4.1.1). Catalysed by cystathionine gamma-lyase: Mjls_1908.
* D-Alanine <=> D-Alanyl-D-alanine. ATP + 2 D-Alanine <=> ADP + Orthophosphate + D-Alanyl-D-alanine (R01150, EC 6.3.2.4). Catalysed by D-alanine-D-alanine ligase: Mjls_1909.
* Pyruvate <=> Mercaptopyruvate. Mercaptopyruvate + Thioredoxin <=> Hydrogen sulfide + Pyruvate + Thioredoxin disulfide (R03105, EC 2.8.1.2). Catalysed by thiosulfate/3-mercaptopyruvate sulfurtransferase: Mjls_1327, Mjls_2560, Mjls_4912, Mjls_5105.
* Pyruvate <=> Acetate. Pyruvate + Ubiquinone + H2O <=> Acetate + Ubiquinol + CO2 (R03145, EC 1.2.5.1). Catalysed by pyruvate dehydrogenase (quinone): Mjls_4720.
* L-Cysteine + [Enzyme]-cysteine <=> [Enzyme]-S-sulfanylcysteine. [Enzyme]-cysteine + L-Cysteine <=> [Enzyme]-S-sulfanylcysteine + L-Alanine (R07460, EC 2.8.1.7). Catalysed by cysteine desulfurase: Mjls_1855.
* 3-Sulfino-L-alanine <=> Hypotaurine. 3-Sulfino-L-alanine <=> Hypotaurine + CO2 (R02466, EC 4.1.1.15). Catalysed by glutamate decarboxylase: Mjls_1172.
* Taurine <=> L-Cysteate. L-Cysteate <=> Taurine + CO2 (R01682, EC 4.1.1.15). Catalysed by glutamate decarboxylase: Mjls_1172.
* Taurine <=> Sulfoacetaldehyde. Taurine + 2-Oxoglutarate <=> Sulfoacetaldehyde + L-Glutamate (R01684, EC 2.6.1.55). Catalysed by taurine---2-oxoglutarate transaminase: Mjls_0336.
* Phosphoenolpyruvate <=> Pyruvate. Nucleoside triphosphate + Pyruvate <=> NDP + Phosphoenolpyruvate (R02320, EC 2.7.1.40). Catalysed by pyruvate kinase: Mjls_0371, Mjls_3058.
* Phosphoenolpyruvate <=> Enolpyruvoyl-2-diphospho-5'-guanosine. Phosphoenolpyruvate + GTP <=> Enolpyruvoyl-2-diphospho-5'-guanosine + Diphosphate (R12646, EC 2.7.7.105). Catalysed by 2-phospho-L-lactate/phosphoenolpyruvate guanylyltransferase: Mjls_1906.
* Enolpyruvoyl-2-diphospho-5'-guanosine <=> Dehydro coenzyme F420-0. Enolpyruvoyl-2-diphospho-5'-guanosine + 7,8-Didemethyl-8-hydroxy-5-deazariboflavin <=> GMP + Dehydro coenzyme F420-0 (R12648, EC 2.7.8.28). Catalysed by LPPG:FO 2-phospho-L-lactate transferase: Mjls_1360.
* Dehydro coenzyme F420-0 <=> Coenzyme F420-0. Coenzyme F420-0 + FMN <=> Dehydro coenzyme F420-0 + Reduced FMN (R12720, EC 1.3.8.17). Catalysed by dehydro coenzyme F420 reductase / coenzyme F420-0:L-glutamate ligase / coenzyme F420-1:gamma-L-glutamate ligase: Mjls_1359.
* Oxaloacetate <=> L-Aspartate. L-Aspartate + H2O + Oxygen <=> Oxaloacetate + Ammonia + Hydrogen peroxide (R00357, EC 1.4.3.16). Catalysed by L-aspartate oxidase: Mjls_3084.
* 2-Oxoglutarate <=> Succinyl-CoA. 2-Oxoglutarate + CoA + NAD+ <=> Succinyl-CoA + CO2 + NADH + H+ (R08549, EC 1.2.1.105). Catalysed by dihydrolipoyl dehydrogenase: Mjls_0624; multifunctional 2-oxoglutarate metabolism enzyme: Mjls_3987.
* D-Glutamate <=> D-Glutamine. D-Glutamine + H2O <=> D-Glutamate + Ammonia (R01579, EC 3.5.1.2). Catalysed by phosphoribosylformylglycinamidine synthase subunit PurQ / glutaminase: Mjls_4935.
* (3S)-Citramalyl-CoA <=> (S)-2-Methylmalate. Succinyl-CoA + (S)-2-Methylmalate <=> Succinate + (3S)-Citramalyl-CoA (R03154, EC 2.8.3.22). Catalysed by itaconate CoA-transferase: Mjls_3754, Mjls_4229.
* Lanosterol <=> 4,4-Dimethyl-5alpha-cholesta-8,14,24-trien-3beta-ol. Lanosterol + 6 Reduced ferredoxin + 6 H+ + 3 Oxygen <=> 4,4-Dimethyl-5alpha-cholesta-8,14,24-trien-3beta-ol + Formate + 6 Oxidized ferredoxin + 4 H2O (R12323, EC 1.14.15.36). Catalysed by sterol 14alpha-demethylase: Mjls_4965.
* Succinate semialdehyde <=> 2,4-Dihydroxyhept-2-enedioate. Succinate semialdehyde + Pyruvate <=> 2,4-Dihydroxyhept-2-enedioate (R01647, EC 4.1.2.52). Catalysed by 4-hydroxy-2-oxoheptanedioate aldolase: Mjls_2005, Mjls_4065.
* 2-Hydroxy-2,4-pentadienoate <=> 2-Hydroxy-6-oxonona-2,4-diene-1,9-dioate. 2-Hydroxy-2,4-pentadienoate + Succinate <=> 2-Hydroxy-6-oxonona-2,4-diene-1,9-dioate + H2O (R02603, EC 3.7.1.14). Catalysed by 2-hydroxy-6-oxonona-2,4-dienedioate hydrolase: Mjls_1652, Mjls_3701, Mjls_3791.
* cis-1,2-Dihydro-3-ethylcatechol <=> Ethylbenzene. Ethylbenzene + Oxygen + NADH + H+ <=> cis-1,2-Dihydro-3-ethylcatechol + NAD+ (R05440, EC 1.14.12.-). Catalysed by ethylbenzene dioxygenase subunit beta: Mjls_1640.
* 2-Methylpropanoyl-CoA <=> 2-Methylprop-2-enoyl-CoA. 2-Methylpropanoyl-CoA + Acceptor <=> 2-Methylprop-2-enoyl-CoA + Reduced acceptor (R02661, EC 1.3.8.5, 1.3.8.7). Catalysed by acyl-CoA dehydrogenase: Mjls_0088, Mjls_0202, Mjls_1503, Mjls_1556, Mjls_1573, Mjls_1880, Mjls_2557, Mjls_3193, Mjls_3747, Mjls_3752, Mjls_3756, Mjls_4077, Mjls_4155, Mjls_4685, Mjls_5486; short-chain 2-methylacyl-CoA dehydrogenase: Mjls_3634.
* 2-Methylprop-2-enoyl-CoA <=> (S)-3-Hydroxyisobutyryl-CoA. 2-Methylprop-2-enoyl-CoA + H2O <=> (S)-3-Hydroxyisobutyryl-CoA (R04224, EC 4.2.1.17). Catalysed by enoyl-CoA hydratase: Mjls_1839, Mjls_2482, Mjls_3628, Mjls_4387; 3-hydroxyacyl-CoA dehydrogenase / enoyl-CoA hydratase / 3-hydroxybutyryl-CoA epimerase: Mjls_4875.
* (S)-3-Hydroxyisobutyrate <=> (S)-Methylmalonate semialdehyde. (S)-3-Hydroxyisobutyrate + NAD+ <=> (S)-Methylmalonate semialdehyde + NADH + H+ (R05066, EC 1.1.1.31). Catalysed by 3-hydroxyisobutyrate dehydrogenase: Mjls_1089, Mjls_3707, Mjls_3708.
* (S)-Methylmalonate semialdehyde <=> Propanoyl-CoA. (S)-Methylmalonate semialdehyde + CoA + NAD+ <=> Propanoyl-CoA + CO2 + NADH + H+ (R00935, EC 1.2.1.27). Catalysed by malonate-semialdehyde dehydrogenase (acetylating) / methylmalonate-semialdehyde dehydrogenase: Mjls_0337, Mjls_1091.
* (S)-Methylmalonate semialdehyde <=> Methylmalonate. (S)-Methylmalonate semialdehyde + NAD+ + H2O <=> Methylmalonate + NADH + H+ (R03869, EC 1.2.1.3). Catalysed by aldehyde dehydrogenase (NAD+): Mjls_0080, Mjls_0207, Mjls_0298, Mjls_1763, Mjls_1989, Mjls_2580, Mjls_3689, Mjls_4040, Mjls_4144, Mjls_4776, Mjls_4961.
* (S)-Methylmalonate semialdehyde <=> L-3-Aminoisobutanoate. L-3-Aminoisobutanoate + 2-Oxoglutarate <=> (S)-Methylmalonate semialdehyde + L-Glutamate (R04188, EC 2.6.1.22). Catalysed by 4-aminobutyrate aminotransferase / (S)-3-amino-2-methylpropionate transaminase / 5-aminovalerate transaminase: Mjls_2313.
* 2-Methylpropanoyl-CoA <=> [Dihydrolipoyllysine-residue (2-methylpropanoyl)transferase] S-(2-methylpropanoyl)dihydrolipoyllysine. 2-Methylpropanoyl-CoA + Enzyme N6-(dihydrolipoyl)lysine <=> CoA + [Dihydrolipoyllysine-residue (2-methylpropanoyl)transferase] S-(2-methylpropanoyl)dihydrolipoyllysine (R02662, EC 2.3.1.168). Catalysed by 2-oxoisovalerate dehydrogenase E2 component (dihydrolipoyl transacylase): Mjls_3629.
* D-Phenylalanine <=> Phenylpyruvate. D-Phenylalanine + H2O + Quinone <=> Phenylpyruvate + Ammonia + Hydroquinone (R01374, EC 1.4.5.1). Catalysed by D-amino-acid dehydrogenase: Mjls_5615.
* 2-Phenylacetamide <=> Phenylacetic acid. 2-Phenylacetamide + H2O <=> Phenylacetic acid + Ammonia (R02540, EC 3.5.1.4). Catalysed by amidase: Mjls_1976, Mjls_2735, Mjls_3462, Mjls_5531, Mjls_5672.
* L-Phenylalanine <=> 2-Phenylacetamide. L-Phenylalanine + Oxygen <=> 2-Phenylacetamide + CO2 (R00698, EC 1.11.1.21). Catalysed by catalase-peroxidase: Mjls_2713.
* 4-Hydroxyphenylacetate <=> 3,4-Dihydroxyphenylacetate. 4-Hydroxyphenylacetate + Oxygen + NADH + H+ <=> 3,4-Dihydroxyphenylacetate + NAD+ + H2O (R02698, EC 1.14.14.9). Catalysed by 4-hydroxyphenylacetate 3-monooxygenase: Mjls_2646; 4-hydroxyphenylacetate 3-monooxygenase: Mjls_2635.
* 4-Coumaryl alcohol <=> p-Hydroxyphenyl lignin (R04007, EC 1.11.1.21). Catalysed by catalase-peroxidase: Mjls_2713.
* Coniferyl alcohol <=> Guaiacyl lignin (R02596, EC 1.11.1.21). Catalysed by catalase-peroxidase: Mjls_2713.
* Sinapyl alcohol <=> Syringyl lignin (R03919, EC 1.11.1.21). Catalysed by catalase-peroxidase: Mjls_2713.
* Itaconate <=> Itaconyl-CoA. ATP + Itaconate + CoA <=> ADP + Orthophosphate + Itaconyl-CoA (R02404, EC 6.2.1.5). Catalysed by succinyl-CoA synthetase alpha subunit: Mjls_4706; succinyl-CoA synthetase beta subunit: Mjls_4707.
* Itaconate <=> Itaconyl-CoA. Succinyl-CoA + Itaconate <=> Succinate + Itaconyl-CoA (R02407, EC 2.8.3.-). Catalysed by itaconate CoA-transferase: Mjls_3754, Mjls_4229.
* D-Fructose 6-phosphate <=> D-Fructose 1,6-bisphosphate. Diphosphate + D-Fructose 6-phosphate <=> Orthophosphate + D-Fructose 1,6-bisphosphate (R00764, EC 2.7.1.90). Catalysed by ATP-dependent phosphofructokinase / diphosphate-dependent phosphofructokinase: Mjls_1872.
* GTP <=> GMP. GTP + H2O <=> GMP + Diphosphate (R00426, EC 3.6.1.9). Catalysed by nucleoside triphosphate diphosphatase: Mjls_4623.
* GTP <=> Guanosine 3'-diphosphate 5'-triphosphate. ATP + GTP <=> AMP + Guanosine 3'-diphosphate 5'-triphosphate (R00429, EC 2.7.6.5). Catalysed by GTP diphosphokinase / guanosine-3',5'-bis(diphosphate) 3'-diphosphatase: Mjls_2319.
* Guanosine 3'-diphosphate 5'-triphosphate <=> Guanosine 3',5'-bis(diphosphate). Guanosine 3'-diphosphate 5'-triphosphate + H2O <=> Guanosine 3',5'-bis(diphosphate) + Orthophosphate (R03409, EC 3.6.1.11, 3.6.1.40). Catalysed by exopolyphosphatase / guanosine-5'-triphosphate,3'-diphosphate pyrophosphatase: Mjls_0657, Mjls_4616.
* Guanosine 3',5'-bis(diphosphate) <=> GDP. Guanosine 3',5'-bis(diphosphate) + H2O <=> GDP + Diphosphate (R00336, EC 3.1.7.2). Catalysed by GTP diphosphokinase / guanosine-3',5'-bis(diphosphate) 3'-diphosphatase: Mjls_2319.
* GDP <=> GTP. GTP + Pyruvate <=> GDP + Phosphoenolpyruvate (R00430, EC 2.7.1.40). Catalysed by pyruvate kinase: Mjls_0371, Mjls_3058.
* GTP <=> 3',5'-Cyclic GMP. GTP <=> 3',5'-Cyclic GMP + Diphosphate (R00434, EC 4.6.1.1). Catalysed by adenylate cyclase: Mjls_0462, Mjls_1262, Mjls_1514, Mjls_3041, Mjls_3816, Mjls_3854, Mjls_3963, Mjls_4322, Mjls_4534, Mjls_5181.
* Guanosine <=> Guanine. Guanosine + H2O <=> Guanine + D-Ribose (R01677, EC 3.2.2.1). Catalysed by purine nucleosidase: Mjls_1205.
* Guanine <=> GMP. GMP + Diphosphate <=> Guanine + 5-Phospho-alpha-D-ribose 1-diphosphate (R01229, EC 2.4.2.8). Catalysed by hypoxanthine phosphoribosyltransferase: Mjls_5161.
* Xanthosine <=> Xanthine. Xanthosine + H2O <=> Xanthine + D-Ribose (R02143, EC 3.2.2.1). Catalysed by purine nucleosidase: Mjls_1205.
* Xanthine <=> Xanthosine 5'-phosphate. Xanthosine 5'-phosphate + Diphosphate <=> Xanthine + 5-Phospho-alpha-D-ribose 1-diphosphate (R02142, EC 2.4.2.8). Catalysed by hypoxanthine phosphoribosyltransferase: Mjls_5161.
* Xanthosine 5'-phosphate <=> Xanthosine. Xanthosine 5'-phosphate + H2O <=> Xanthosine + Orthophosphate (R02719, EC 3.1.3.5). Catalysed by 5'-nucleotidase: Mjls_1955.
* Xanthosine <=> Xanthine. Xanthosine + Orthophosphate <=> Xanthine + alpha-D-Ribose 1-phosphate (R02297, EC 2.4.2.1). Catalysed by purine-nucleoside phosphorylase: Mjls_1271.
* 1,7-Dimethylxanthine <=> 5-Acetylamino-6-formylamino-3-methyluracil (R07940, EC 2.3.1.5). Catalysed by arylamine N-acetyltransferase: Mjls_0201.
* dGTP <=> dGMP. dGTP + H2O <=> dGMP + Diphosphate (R01855, EC 3.6.1.-). Catalysed by XTP/dITP diphosphohydrolase: Mjls_3829.
* dGTP <=> Deoxyguanosine. dGTP + H2O <=> Deoxyguanosine + Triphosphate (R01856, EC 3.1.5.1). Catalysed by dGTPase: Mjls_3454.
* Deoxyguanosine <=> dGMP. dGMP + H2O <=> Deoxyguanosine + Orthophosphate (R01968, EC 3.1.3.5). Catalysed by 5'-nucleotidase: Mjls_1955.
* Deoxyguanosine <=> Guanine. Deoxyguanosine + Orthophosphate <=> Guanine + 2-Deoxy-D-ribose 1-phosphate (R01969, EC 2.4.2.1). Catalysed by purine-nucleoside phosphorylase: Mjls_1271.
* Dihydrofolate <=> Folate. Dihydrofolate + NAD+ <=> Folate + NADH + H+ (R02235, EC 1.5.1.3). Catalysed by dihydrofolate reductase: Mjls_2100.
* Folate <=> Tetrahydrofolate. Tetrahydrofolate + 2 NAD+ <=> Folate + 2 NADH + 2 H+ (R00937, EC 1.5.1.3). Catalysed by dihydrofolate reductase: Mjls_2100.
* Folinic acid <=> 5,10-Methenyltetrahydrofolate. ATP + Folinic acid + H+ <=> ADP + Orthophosphate + 5,10-Methenyltetrahydrofolate (R02301, EC 6.3.3.2). Catalysed by 5-formyltetrahydrofolate cyclo-ligase: Mjls_4669.
* Tetrahydrofolate <=> 10-Formyltetrahydrofolate. L-Methionyl-tRNA + 10-Formyltetrahydrofolate <=> Tetrahydrofolate + N-Formylmethionyl-tRNA (R03940, EC 2.1.2.9). Catalysed by methionyl-tRNA formyltransferase: Mjls_2424.
* Tetrahydrofolate <=> 5,10-Methenyltetrahydrofolate. 5'-Phosphoribosylglycinamide + 5,10-Methenyltetrahydrofolate + H2O <=> 5'-Phosphoribosyl-N-formylglycinamide + Tetrahydrofolate (R04326, EC 2.1.2.2). Catalysed by phosphoribosylglycinamide formyltransferase 1: Mjls_4700.
* Folate <=> Tetrahydrofolate. Tetrahydrofolate + 2 NADP+ <=> Folate + 2 NADPH + 2 H+ (R00940, EC 1.5.1.3). Catalysed by dihydrofolate reductase: Mjls_2100.
* Dihydrofolate <=> Folate. Dihydrofolate + NADP+ <=> Folate + NADPH + H+ (R02236, EC 1.5.1.3). Catalysed by dihydrofolate reductase: Mjls_2100.
* L-Methionine <=> Methanethiol. O-Acetyl-L-homoserine + Methanethiol <=> L-Methionine + Acetate (R00651, EC 2.5.1.49). Catalysed by O-acetylhomoserine (thiol)-lyase: Mjls_1235.
* Methanethiol <=> Hydrogen sulfide. Methanethiol + Oxygen + H2O <=> Hydrogen sulfide + Formaldehyde + Hydrogen peroxide (R01851, EC 1.8.3.4). Catalysed by methanethiol oxidase: Mjls_0487.
* Thiosulfate <=> Sulfite. Thiosulfate + Cyanide ion <=> Sulfite + Thiocyanate (R01931, EC 2.8.1.1). Catalysed by thiosulfate/3-mercaptopyruvate sulfurtransferase: Mjls_1327, Mjls_2560, Mjls_4912, Mjls_5105.
* Adenylyl sulfate <=> P1,P4-Bis(5'-adenosyl)tetraphosphate. Adenylyl sulfate + ATP <=> Sulfate + P1,P4-Bis(5'-adenosyl)tetraphosphate (R01618, EC 2.7.7.53). Catalysed by ATP adenylyltransferase: Mjls_2282.
* AMP <=> Adenosine. ATP + Adenosine <=> ADP + AMP (R00185, EC 2.7.1.20). Catalysed by adenosine kinase: Mjls_3311.
* Adenosine <=> Adenine. Adenosine + H2O <=> Adenine + D-Ribose (R01245, EC 3.2.2.1). Catalysed by purine nucleosidase: Mjls_1205.
* Adenosine <=> Adenine. Adenosine + Orthophosphate <=> Adenine + alpha-D-Ribose 1-phosphate (R01561, EC 2.4.2.1). Catalysed by purine-nucleoside phosphorylase: Mjls_1271; purine-nucleoside/S-methyl-5'-thioadenosine phosphorylase / adenosine deaminase: Mjls_3263.
* AMP <=> Adenine. AMP + Diphosphate <=> Adenine + 5-Phospho-alpha-D-ribose 1-diphosphate (R00190, EC 2.4.2.7). Catalysed by adenine phosphoribosyltransferase: Mjls_2318.
* P1,P4-Bis(5'-adenosyl)tetraphosphate <=> ADP. ADP + ATP <=> Orthophosphate + P1,P4-Bis(5'-adenosyl)tetraphosphate (R00126, EC 2.7.7.53). Catalysed by ATP adenylyltransferase: Mjls_2282.
